One subsystem of AGORA2 Peptoniphilus lacrimalis DSM 7455, a genome-scale metabolic model of Peptoniphilus lacrimalis DSM 7455, version 2.01: 166 reactions and 16 genes (part 2 of 2).
Reactions are grouped by the subsystem they have in other AGORA2 strains.

86. anteisoheptadecanoyl-UDP-glucosyltransferase (diglucosyl)
   Monoglucosyl-1,2 dianteisoheptadecanoylglycerol + UDPglucose ⇌ Diglucosyl-1,2 dianteisoheptadecanoylglycerol + H+ + UDP  (cytoplasm)
   MetaNetX MNXR80520

87. anteisoheptadecanoyl-Diacylglycerol kinase, EC 2.7.1.107
   1,2-Dianteisoheptadecanoyl-sn-glycerol + ATP → ADP + H+ + 1,2-dianteisoheptadecanoyl-sn-glycerol 3-phosphate (14-methyl-hexadecanoyl, anteiso-C17)  (cytoplasm)
   Genes: g.29655.CDS.1508
   MetaNetX MNXR28711

88. isotetradecanoyl-glycerol-3-phosphate O-acyltransferase, EC 2.3.1.15
   Glycerol 3-phosphate + H+ + fa1coa,Iso-C14:0 CoA Isotetradecanoyl-CoA → 1-isotetradecanoyl-sn-glycerol 3-phosphate (12-methyl-tridecanoyl, iso-C14) + CoA  (cytoplasm)
   Genes: g.29655.CDS.629 and g.29655.CDS.1084
   MetaNetX MNXR28664

89. isotetradecanoyl-1-acylglycerol-3-phosphate O-acyltransferase, EC 2.3.1.51
   1-isotetradecanoyl-sn-glycerol 3-phosphate (12-methyl-tridecanoyl, iso-C14) + fa1coa,Iso-C14:0 CoA Isotetradecanoyl-CoA → CoA + H+ + 1,2-diisotetradecanoyl-sn-glycerol 3-phosphate (12-methyl-tridecanoyl, iso-C14)  (cytoplasm)
   Genes: g.29655.CDS.1531
   MetaNetX MNXR28673

90. isotetradecanoyl-phosphatidate cytidylyltransferase, EC 2.7.7.41
   CTP + H+ + 1,2-diisotetradecanoyl-sn-glycerol 3-phosphate (12-methyl-tridecanoyl, iso-C14) → CDP-1,2-diisotetradecanoylglycerol (12-methyl-tridecanoyl, iso-C14) + Diphosphate  (cytoplasm)
   Genes: g.29655.CDS.1571
   MetaNetX MNXR80503

91. isotetradecanoyl-CDPdiacylglycerolsn-glycerol-3-phosphate 3-phosphatidyltransferase, EC 2.7.8.5
   CDP-1,2-diisotetradecanoylglycerol (12-methyl-tridecanoyl, iso-C14) + Glycerol 3-phosphate → CMP + H+ + Phosphatidylglycerophosphate (12-methyltridecanoyl, iso-C14)  (cytoplasm)
   Genes: g.29655.CDS.960
   MetaNetX MNXR28718

92. isotetradecanoyl-Phosphatidylglycerophosphate phosphohydrolase, EC 3.1.3.27
   H2O + Phosphatidylglycerophosphate (12-methyltridecanoyl, iso-C14) → Phosphatidylglycerol (12-methyltridecanoyl, iso-C14) + phosphate  (cytoplasm)
   Genes: g.29655.CDS.1351
   MetaNetX MNXR28724

93. isopentadecanoyl-glycerol-3-phosphate O-acyltransferase, EC 2.3.1.15
   Glycerol 3-phosphate + H+ + fa3coa,Iso-C15:0 CoA Isopentadecanoyl-CoA → 1-isopentadecanoyl-sn-glycerol 3-phosphate (13-methyl-tetradecanoyl, iso-C15) + CoA  (cytoplasm)
   Genes: g.29655.CDS.629 and g.29655.CDS.1084
   MetaNetX MNXR28665

94. isopentadecanoyl-1-acylglycerol-3-phosphate O-acyltransferase, EC 2.3.1.51
   1-isopentadecanoyl-sn-glycerol 3-phosphate (13-methyl-tetradecanoyl, iso-C15) + fa3coa,Iso-C15:0 CoA Isopentadecanoyl-CoA → CoA + H+ + 1,2-diisopentadecanoyl-sn-glycerol 3-phosphate (13-methyl-tetradecanoyl, iso-C15)  (cytoplasm)
   Genes: g.29655.CDS.1531
   MetaNetX MNXR28674

95. isopentadecanoyl-phosphatidate cytidylyltransferase, EC 2.7.7.41
   CTP + H+ + 1,2-diisopentadecanoyl-sn-glycerol 3-phosphate (13-methyl-tetradecanoyl, iso-C15) → CDP-1,2-diisopentadecanoylglycerol (13-methyl-tetradecanoyl, iso-C15) + Diphosphate  (cytoplasm)
   Genes: g.29655.CDS.1571
   MetaNetX MNXR80504

96. isopentadecanoyl-CDPdiacylglycerolsn-glycerol-3-phosphate 3-phosphatidyltransferase, EC 2.7.8.5
   CDP-1,2-diisopentadecanoylglycerol (13-methyl-tetradecanoyl, iso-C15) + Glycerol 3-phosphate → CMP + H+ + Phosphatidylglycerophosphate (13-methyltetradecanoyl, iso-C15)  (cytoplasm)
   Genes: g.29655.CDS.960
   MetaNetX MNXR28719

97. isopentadecanoyl-Phosphatidylglycerophosphate phosphohydrolase, EC 3.1.3.27
   H2O + Phosphatidylglycerophosphate (13-methyltetradecanoyl, iso-C15) → Phosphatidylglycerol (13-methyltetradecanoyl, iso-C15) + phosphate  (cytoplasm)
   Genes: g.29655.CDS.1351
   MetaNetX MNXR28725

98. isohexadecanoyl-glycerol-3-phosphate O-acyltransferase, EC 2.3.1.15
   Glycerol 3-phosphate + H+ + fa6coa,Iso-C16:0 CoA Isohexadecanoyl-CoA → 1-isohexadecanoyl-sn-glycerol 3-phosphate (14-methyl-pentadecanoyl, iso-C16) + CoA  (cytoplasm)
   Genes: g.29655.CDS.629 and g.29655.CDS.1084
   MetaNetX MNXR28667

99. isohexadecanoyl-1-acylglycerol-3-phosphate O-acyltransferase, EC 2.3.1.51
   1-isohexadecanoyl-sn-glycerol 3-phosphate (14-methyl-pentadecanoyl, iso-C16) + fa6coa,Iso-C16:0 CoA Isohexadecanoyl-CoA → CoA + H+ + 1,2-diisohexadecanoyl-sn-glycerol 3-phosphate (14-methyl-pentadecanoyl, iso-C16)  (cytoplasm)
   Genes: g.29655.CDS.1531
   MetaNetX MNXR28676

100. isohexadecanoyl-phosphatidate cytidylyltransferase, EC 2.7.7.41
   CTP + H+ + 1,2-diisohexadecanoyl-sn-glycerol 3-phosphate (14-methyl-pentadecanoyl, iso-C16) → CDP-1,2-diisohexadecanoylglycerol (14-methyl-pentadecanoyl, iso-C16) + Diphosphate  (cytoplasm)
   Genes: g.29655.CDS.1571
   MetaNetX MNXR80506

101. isohexadecanoyl-CDPdiacylglycerolsn-glycerol-3-phosphate 3-phosphatidyltransferase, EC 2.7.8.5
   CDP-1,2-diisohexadecanoylglycerol (14-methyl-pentadecanoyl, iso-C16) + Glycerol 3-phosphate → CMP + H+ + Phosphatidylglycerophosphate (14-methylpentadecanoyl, iso-C16)  (cytoplasm)
   Genes: g.29655.CDS.960
   MetaNetX MNXR28721

102. isohexadecanoyl-Phosphatidylglycerophosphate phosphohydrolase, EC 3.1.3.27
   H2O + Phosphatidylglycerophosphate (14-methylpentadecanoyl, iso-C16) → Phosphatidylglycerol (14-methylpentadecanoyl, iso-C16) + phosphate  (cytoplasm)
   Genes: g.29655.CDS.1351
   MetaNetX MNXR28727

103. isoheptadecanoyl-glycerol-3-phosphate O-acyltransferase, EC 2.3.1.15
   Glycerol 3-phosphate + fa11coa, Iso-C17:0 CoA Isoheptadecanoyl-CoA → 1-isoheptadecanoyl-sn-glycerol 3-phosphate (15-methyl-hexadecanoyl, iso-C17) + CoA  (cytoplasm)
   Genes: g.29655.CDS.629 and g.29655.CDS.1084
   MetaNetX MNXR28662

104. isoheptadecanoyl-1-acylglycerol-3-phosphate O-acyltransferase, EC 2.3.1.51
   1-isoheptadecanoyl-sn-glycerol 3-phosphate (15-methyl-hexadecanoyl, iso-C17) + fa11coa, Iso-C17:0 CoA Isoheptadecanoyl-CoA → CoA + 1,2-diisoheptadecanoyl-sn-glycerol 3-phosphate (15-methyl-hexadecanoyl, iso-C17)  (cytoplasm)
   Genes: g.29655.CDS.1531
   MetaNetX MNXR28672

105. isoheptadecanoyl-phosphatidate cytidylyltransferase, EC 2.7.7.41
   CTP + H+ + 1,2-diisoheptadecanoyl-sn-glycerol 3-phosphate (15-methyl-hexadecanoyl, iso-C17) → CDP-1,2-diisoheptadecanoylglycerol (15-methyl-hexadecanoyl, iso-C17) + Diphosphate  (cytoplasm)
   Genes: g.29655.CDS.1571
   MetaNetX MNXR80501

106. isoheptadecanoyl-CDPdiacylglycerolsn-glycerol-3-phosphate 3-phosphatidyltransferase, EC 2.7.8.5
   CDP-1,2-diisoheptadecanoylglycerol (15-methyl-hexadecanoyl, iso-C17) + Glycerol 3-phosphate → CMP + H+ + Phosphatidylglycerophosphate (15-methyl-hexadecanoyl, iso-C17)  (cytoplasm)
   Genes: g.29655.CDS.960
   MetaNetX MNXR28716

107. isoheptadecanoyl-Phosphatidylglycerophosphate phosphohydrolase, EC 3.1.3.27
   H2O + Phosphatidylglycerophosphate (15-methyl-hexadecanoyl, iso-C17) → Phosphatidylglycerol (15-methyl-hexadecanoyl, iso-C17) + phosphate  (cytoplasm)
   Genes: g.29655.CDS.1351
   MetaNetX MNXR28722

108. isoheptadecanoyl-CDPdiacylglycerol-serine O-phosphatidyltransferase, EC 2.7.8.8
   CDP-1,2-diisoheptadecanoylglycerol (15-methyl-hexadecanoyl, iso-C17) + L-serine → CMP + H+ + Phosphatidylserine (15-methyl-hexadecanoyl, iso-C17)  (cytoplasm)
   MetaNetX MNXR28683

109. isoheptadecanoyl-phosphatidylserine decarboxylase, EC 4.1.1.65
   H+ + Phosphatidylserine (15-methyl-hexadecanoyl, iso-C17) → CO2 + Phosphatidylethanolamine (15-methyl-hexadecanoyl, iso-C17)  (cytoplasm)
   MetaNetX MNXR28689

110. isoheptadecanoyl-phosphatidic acid phosphatase, EC 3.1.3.4
   H2O + 1,2-diisoheptadecanoyl-sn-glycerol 3-phosphate (15-methyl-hexadecanoyl, iso-C17) → 1,2-Diisoheptadecanoyl-sn-glycerol + phosphate  (cytoplasm)
   MetaNetX MNXR28695

111. isoheptadecanoyl-Diacylglycerol kinase, EC 2.7.1.107
   1,2-Diisoheptadecanoyl-sn-glycerol + ATP → ADP + H+ + 1,2-diisoheptadecanoyl-sn-glycerol 3-phosphate (15-methyl-hexadecanoyl, iso-C17)  (cytoplasm)
   Genes: g.29655.CDS.1508
   MetaNetX MNXR28710

112. glycerol-3-phosphate cytidylyltransferase, EC 2.7.7.39
   CTP + Glycerol 3-phosphate + H+ → CDPglycerol + Diphosphate  (cytoplasm)
   MetaNetX MNXR99874

113. Glycerol-3-Phosphate Dehydrogenase (NAD), EC 1.1.1.94
   Glycerol 3-phosphate + NAD+ ⇌ Dihydroxyacetone phosphate + H+ + NADH  (cytoplasm)
   Genes: g.29655.CDS.995 or g.29655.CDS.995
   MetaNetX MNXR2438

114. Alkaline Phosphatase, EC 3.1.3.1
   Dihydroxyacetone phosphate + H2O → glycerone + phosphate  (cytoplasm)
   Genes: g.29655.CDS.221
   MetaNetX MNXR662

115. glycerol-3-phosphate dehydrogenase (NADP), EC 1.1.1.94
   Glycerol 3-phosphate + NADP+ → Dihydroxyacetone phosphate + H+ + NADPH  (cytoplasm)
   Genes: g.29655.CDS.995 or g.29655.CDS.995
   Rhea 11099; KEGG R00844; MetaNetX MNXR99877

116. glycerol-3-phosphate dehydrogenase (ubiquinone-8), EC 1.1.99.5
   Glycerol 3-phosphate + Ubiquinone-8 → Dihydroxyacetone phosphate + Ubiquinol-8  (cytoplasm)
   Genes: g.29655.CDS.709
   MetaNetX MNXR69074

117. glycerol-3-phosphate dehydrogenase (menaquinone-8), EC 1.1.99.5
   Glycerol 3-phosphate + Menaquinone 8 → Dihydroxyacetone phosphate + Menaquinol 8  (cytoplasm)
   Genes: g.29655.CDS.709
   MetaNetX MNXR26706

118. glycerol-3-phosphate dehydrogenase (demethylmenaquinone-8), EC 1.1.99.5
   2-Demethylmenaquinone 8 + Glycerol 3-phosphate → 2-Demethylmenaquinol 8 + Dihydroxyacetone phosphate  (cytoplasm)
   Genes: g.29655.CDS.709
   MetaNetX MNXR69075

119. glycerol 3 phosphate dehydrogenase FAD irreversible
   FAD + Glycerol 3-phosphate → Dihydroxyacetone phosphate + FADH2  (cytoplasm)
   Genes: g.29655.CDS.709

120. 6-carboxyhexanoate-CoA ligase, EC 6.2.1.14
   ATP + CoA + Pimelate → AMP + Pimeloyl-CoA + Diphosphate  (cytoplasm)
   MetaNetX MNXR1141

121. diacylglycerol kinase (n-C12:0), EC 2.7.1.107
   1,2-Diacyl-sn-glycerol (didodecanoyl, n-C12:0) + ATP → ADP + H+ + 1,2-didodecanoyl-sn-glycerol 3-phosphate  (cytoplasm)
   Genes: g.29655.CDS.1508
   MetaNetX MNXR94179

122. diacylglycerol kinase (n-C14:0), EC 2.7.1.107
   1,2-Diacyl-sn-glycerol (ditetradecanoyl, n-C14:0) + ATP → ADP + H+ + 1,2-ditetradecanoyl-sn-glycerol 3-phosphate  (cytoplasm)
   Genes: g.29655.CDS.1508
   MetaNetX MNXR94180

123. diacylglycerol kinase (n-C14:1), EC 2.7.1.107
   1,2-Diacyl-sn-glycerol (ditetradec-7-enoyl, n-C14:1) + ATP → ADP + H+ + 1,2-ditetradec-7-enoyl-sn-glycerol 3-phosphate  (cytoplasm)
   Genes: g.29655.CDS.1508
   MetaNetX MNXR94181

124. diacylglycerol kinase (n-C16:0), EC 2.7.1.107
   1,2-Diacyl-sn-glycerol (dihexadecanoyl, n-C16:0) + ATP → ADP + H+ + 1,2-dihexadecanoyl-sn-glycerol 3-phosphate  (cytoplasm)
   Genes: g.29655.CDS.1508
   MetaNetX MNXR82117

125. diacylglycerol kinase (n-C16:1), EC 2.7.1.107
   1,2-Diacyl-sn-glycerol (dihexadec-9-enoyl, n-C16:1) + ATP → ADP + H+ + 1,2-dihexadec-9-enoyl-sn-glycerol 3-phosphate  (cytoplasm)
   Genes: g.29655.CDS.1508
   MetaNetX MNXR94182

126. diacylglycerol kinase (n-C18:1), EC 2.7.1.107
   1,2-Diacyl-sn-glycerol (dioctadec-11-enoyl, n-C18:1) + ATP → ADP + H+ + 1,2-dioctadec-11-enoyl-sn-glycerol 3-phosphate  (cytoplasm)
   Genes: g.29655.CDS.1508
   MetaNetX MNXR94184

127. anteisopentadecanoyl-Diacylglycerol kinase, EC 2.7.1.107
   1,2-Dianteisopentadecanoyl-sn-glycerol + ATP → ADP + H+ + 1,2-dianteisopentadecanoyl-sn-glycerol 3-phosphate (12-methyl-tetradecanoyl, anteiso-C15)  (cytoplasm)
   Genes: g.29655.CDS.1508
   MetaNetX MNXR28714

128. isohexadecanoyl-Diacylglycerol kinase, EC 2.7.1.107
   1,2-Diisohexadecanoyl-sn-glycerol + ATP → ADP + H+ + 1,2-diisohexadecanoyl-sn-glycerol 3-phosphate (14-methyl-pentadecanoyl, iso-C16)  (cytoplasm)
   Genes: g.29655.CDS.1508
   MetaNetX MNXR28715

129. isopentadecanoyl-Diacylglycerol kinase, EC 2.7.1.107
   1,2-Diisopentadecanoyl-sn-glycerol + ATP → ADP + H+ + 1,2-diisopentadecanoyl-sn-glycerol 3-phosphate (13-methyl-tetradecanoyl, iso-C15)  (cytoplasm)
   Genes: g.29655.CDS.1508
   MetaNetX MNXR28713

130. isotetradecanoyl-Diacylglycerol kinase, EC 2.7.1.107
   1,2-Diisotetradecanoyl-sn-glycerol + ATP → ADP + H+ + 1,2-diisotetradecanoyl-sn-glycerol 3-phosphate (12-methyl-tridecanoyl, iso-C14)  (cytoplasm)
   Genes: g.29655.CDS.1508
   MetaNetX MNXR28712

131. Lysophospholipase L1 (2-acylglycerophosphoethanolamine, n-C12:0), EC 3.1.1.5
   1-Acyl-sn-glycero-3-phosphoethanolamine (n-C12:0) + H2O → laurate + sn-Glycero-3-phosphoethanolamine + H+  (cytoplasm)
   Genes: g.29655.CDS.315 or g.29655.CDS.611
   MetaNetX MNXR94194

132. Lysophospholipase L1 (2-acylglycerophosphoethanolamine, n-C14:0), EC 3.1.1.5
   1-Acyl-sn-glycero-3-phosphoethanolamine (n-C14:0) + H2O → sn-Glycero-3-phosphoethanolamine + H+ + tetradecanoate (n-C14:0)  (cytoplasm)
   Genes: g.29655.CDS.315 or g.29655.CDS.611
   MetaNetX MNXR3277

133. Lysophospholipase L1 (2-acylglycerophosphoethanolamine, n-C14:1), EC 3.1.1.5
   1-Acyl-sn-glycero-3-phosphoethanolamine (n-C14:1) + H2O → sn-Glycero-3-phosphoethanolamine + H+ + tetradecenoate (n-C14:1)  (cytoplasm)
   Genes: g.29655.CDS.611 or g.29655.CDS.315
   MetaNetX MNXR94195

134. Lysophospholipase L1 (2-acylglycerophosphoethanolamine, n-C16:0), EC 3.1.1.5
   1-Acyl-sn-glycero-3-phosphoethanolamine (n-C16:0) + H2O → sn-Glycero-3-phosphoethanolamine + H+ + Hexadecanoate (n-C16:0)  (cytoplasm)
   Genes: g.29655.CDS.315 or g.29655.CDS.611
   MetaNetX MNXR3279

135. Lysophospholipase L1 (2-acylglycerophosphoethanolamine, n-C16:1), EC 3.1.1.5
   1-Acyl-sn-glycero-3-phosphoethanolamine (n-C16:1) + H2O → sn-Glycero-3-phosphoethanolamine + H+ + Hexadecenoate (n-C16:1)  (cytoplasm)
   Genes: g.29655.CDS.315 or g.29655.CDS.611
   MetaNetX MNXR94196

136. Lysophospholipase L1 (2-acylglycerophosphoethanolamine, n-C18:0), EC 3.1.1.5
   1-Acyl-sn-glycero-3-phosphoethanolamine (n-C18:0) + H2O → sn-Glycero-3-phosphoethanolamine + H+ + octadecanoate (n-C18:0)  (cytoplasm)
   Genes: g.29655.CDS.611 or g.29655.CDS.315
   MetaNetX MNXR80382

137. Lysophospholipase L1 (2-acylglycerophosphoethanolamine, n-C18:1), EC 3.1.1.5
   1-Acyl-sn-glycero-3-phosphoethanolamine (n-C18:1) + H2O → sn-Glycero-3-phosphoethanolamine + H+ + octadecenoate (n-C18:1)  (cytoplasm)
   Genes: g.29655.CDS.611 or g.29655.CDS.315
   MetaNetX MNXR80383

138. Lysophospholipase L1 (2-acylglycerophosphoglycerol, n-C12:0), EC 3.1.1.5
   1-Acyl-sn-glycero-3-phosphoglycerol (n-C12:0) + H2O → laurate + Glycerophosphoglycerol + H+  (cytoplasm)
   Genes: g.29655.CDS.611 or g.29655.CDS.315
   MetaNetX MNXR94197

139. Lysophospholipase L1 (2-acylglycerophosphoglycerol, n-C14:0), EC 3.1.1.5
   1-Acyl-sn-glycero-3-phosphoglycerol (n-C14:0) + H2O → Glycerophosphoglycerol + H+ + tetradecanoate (n-C14:0)  (cytoplasm)
   Genes: g.29655.CDS.315 or g.29655.CDS.611
   MetaNetX MNXR94198

140. Lysophospholipase L1 (2-acylglycerophosphoglycerol, n-C14:1), EC 3.1.1.5
   1-Acyl-sn-glycero-3-phosphoglycerol (n-C14:1) + H2O → Glycerophosphoglycerol + H+ + tetradecenoate (n-C14:1)  (cytoplasm)
   Genes: g.29655.CDS.611 or g.29655.CDS.315
   MetaNetX MNXR94199

141. Lysophospholipase L1 (2-acylglycerophosphoglycerol, n-C16:0), EC 3.1.1.5
   1-Acyl-sn-glycero-3-phosphoglycerol (n-C16:0) + H2O → Glycerophosphoglycerol + H+ + Hexadecanoate (n-C16:0)  (cytoplasm)
   Genes: g.29655.CDS.315 or g.29655.CDS.611
   MetaNetX MNXR94200

142. Lysophospholipase L1 (2-acylglycerophosphoglycerol, n-C16:1), EC 3.1.1.5
   1-Acyl-sn-glycero-3-phosphoglycerol (n-C16:1) + H2O → Glycerophosphoglycerol + H+ + Hexadecenoate (n-C16:1)  (cytoplasm)
   Genes: g.29655.CDS.315 or g.29655.CDS.611
   MetaNetX MNXR94201

143. Lysophospholipase L1 (2-acylglycerophosphoglycerol, n-C18:0), EC 3.1.1.5
   1-Acyl-sn-glycero-3-phosphoglycerol (n-C18:0) + H2O → Glycerophosphoglycerol + H+ + octadecanoate (n-C18:0)  (cytoplasm)
   Genes: g.29655.CDS.611 or g.29655.CDS.315
   MetaNetX MNXR94202

144. Lysophospholipase L1 (2-acylglycerophosphoglycerol, n-C18:1), EC 3.1.1.5
   1-Acyl-sn-glycero-3-phosphoglycerol (n-C18:1) + H2O → Glycerophosphoglycerol + H+ + octadecenoate (n-C18:1)  (cytoplasm)
   Genes: g.29655.CDS.315 or g.29655.CDS.611
   MetaNetX MNXR69346

145. Lysophospholipase L2 (2-acylglycerophosphotidate, n-C12:0), EC 3.1.1.5
   2-dodecanoyl-sn-glycerol 3-phosphate + H2O → laurate + Glycerol 3-phosphate + 2 H+  (cytoplasm)
   Genes: g.29655.CDS.611 or g.29655.CDS.315
   MetaNetX MNXR69347

146. Lysophospholipase L2 (2-acylglycerophosphotidate, n-C14:0), EC 3.1.1.5
   2-tetradecanoyl-sn-glycerol 3-phosphate + H2O → Glycerol 3-phosphate + 2 H+ + tetradecanoate (n-C14:0)  (cytoplasm)
   Genes: g.29655.CDS.611 or g.29655.CDS.315
   MetaNetX MNXR69348

147. Lysophospholipase L2 (2-acylglycerophosphotidate, n-C14:1), EC 3.1.1.5
   2-tetradec-7-enoyl-sn-glycerol 3-phosphate + H2O → Glycerol 3-phosphate + 2 H+ + tetradecenoate (n-C14:1)  (cytoplasm)
   Genes: g.29655.CDS.315 or g.29655.CDS.611
   MetaNetX MNXR69349

148. Lysophospholipase L2 (2-acylglycerophosphotidate, n-C16:0), EC 3.1.1.5
   2-hexadecanoyl-sn-glycerol 3-phosphate + H2O → Glycerol 3-phosphate + 2 H+ + Hexadecanoate (n-C16:0)  (cytoplasm)
   Genes: g.29655.CDS.315 or g.29655.CDS.611
   MetaNetX MNXR83224

149. Lysophospholipase L2 (2-acylglycerophosphotidate, n-C16:1), EC 3.1.1.5
   2-hexadec-9-enoyl-sn-glycerol 3-phosphate + H2O → Glycerol 3-phosphate + 2 H+ + Hexadecenoate (n-C16:1)  (cytoplasm)
   Genes: g.29655.CDS.611 or g.29655.CDS.315
   MetaNetX MNXR80385

150. Lysophospholipase L2 (2-acylglycerophosphotidate, n-C18:0), EC 3.1.1.5
   2-octadecanoyl-sn-glycerol 3-phosphate + H2O → Glycerol 3-phosphate + 2 H+ + octadecanoate (n-C18:0)  (cytoplasm)
   Genes: g.29655.CDS.315 or g.29655.CDS.611
   MetaNetX MNXR83225

151. Lysophospholipase L2 (2-acylglycerophosphotidate, n-C18:1), EC 3.1.1.5
   2-octadec-11-enoyl-sn-glycerol 3-phosphate + H2O → Glycerol 3-phosphate + 2 H+ + octadecenoate (n-C18:1)  (cytoplasm)
   Genes: g.29655.CDS.611 or g.29655.CDS.315
   MetaNetX MNXR69352

152. Lysophospholipase L2 (2-acylglycerophosphoethanolamine, n-C12:0), EC 3.1.1.5
   2-Acyl-sn-glycero-3-phosphoethanolamine (n-C12:0) + H2O → laurate + sn-Glycero-3-phosphoethanolamine + H+  (cytoplasm)
   Genes: g.29655.CDS.611 or g.29655.CDS.315
   MetaNetX MNXR94217

153. Lysophospholipase L2 (2-acylglycerophosphoethanolamine, n-C14:0), EC 3.1.1.5
   2-Acyl-sn-glycero-3-phosphoethanolamine (n-C14:0) + H2O → sn-Glycero-3-phosphoethanolamine + H+ + tetradecanoate (n-C14:0)  (cytoplasm)
   Genes: g.29655.CDS.315 or g.29655.CDS.611
   MetaNetX MNXR3312

154. Lysophospholipase L2 (2-acylglycerophosphoethanolamine, n-C14:1), EC 3.1.1.5
   2-Acyl-sn-glycero-3-phosphoethanolamine (n-C14:1) + H2O → sn-Glycero-3-phosphoethanolamine + H+ + tetradecenoate (n-C14:1)  (cytoplasm)
   Genes: g.29655.CDS.611 or g.29655.CDS.315
   MetaNetX MNXR94218

155. Lysophospholipase L2 (2-acylglycerophosphoethanolamine, n-C16:0), EC 3.1.1.5
   2-Acyl-sn-glycero-3-phosphoethanolamine (n-C16:0) + H2O → sn-Glycero-3-phosphoethanolamine + H+ + Hexadecanoate (n-C16:0)  (cytoplasm)
   Genes: g.29655.CDS.611 or g.29655.CDS.315
   MetaNetX MNXR69370

156. Lysophospholipase L2 (2-acylglycerophosphoethanolamine, n-C16:1), EC 3.1.1.5
   2-Acyl-sn-glycero-3-phosphoethanolamine (n-C16:1) + H2O → sn-Glycero-3-phosphoethanolamine + H+ + Hexadecenoate (n-C16:1)  (cytoplasm)
   Genes: g.29655.CDS.611 or g.29655.CDS.315
   MetaNetX MNXR94219

157. Lysophospholipase L2 (2-acylglycerophosphoethanolamine, n-C18:0), EC 3.1.1.5
   2-Acyl-sn-glycero-3-phosphoethanolamine (n-C18:0) + H2O → sn-Glycero-3-phosphoethanolamine + H+ + octadecanoate (n-C18:0)  (cytoplasm)
   Genes: g.29655.CDS.315 or g.29655.CDS.611
   MetaNetX MNXR69371

158. Lysophospholipase L2 (2-acylglycerophosphoethanolamine, n-C18:1), EC 3.1.1.5
   2-Acyl-sn-glycero-3-phosphoethanolamine (n-C18:1) + H2O → sn-Glycero-3-phosphoethanolamine + H+ + octadecenoate (n-C18:1)  (cytoplasm)
   Genes: g.29655.CDS.611 or g.29655.CDS.315
   MetaNetX MNXR94220

159. Lysophospholipase L2 (2-acylglycerophosphoglycerol, n-C12:0), EC 3.1.1.5
   2-Acyl-sn-glycero-3-phosphoglycerol (n-C12:0) + H2O → laurate + Glycerophosphoglycerol + H+  (cytoplasm)
   Genes: g.29655.CDS.315 or g.29655.CDS.611
   MetaNetX MNXR94221

160. Lysophospholipase L2 (2-acylglycerophosphoglycerol, n-C14:0), EC 3.1.1.5
   2-Acyl-sn-glycero-3-phosphoglycerol (n-C14:0) + H2O → Glycerophosphoglycerol + H+ + tetradecanoate (n-C14:0)  (cytoplasm)
   Genes: g.29655.CDS.611 or g.29655.CDS.315
   MetaNetX MNXR94222

161. Lysophospholipase L2 (2-acylglycerophosphoglycerol, n-C14:1), EC 3.1.1.5
   2-Acyl-sn-glycero-3-phosphoglycerol (n-C14:1) + H2O → Glycerophosphoglycerol + H+ + tetradecenoate (n-C14:1)  (cytoplasm)
   Genes: g.29655.CDS.315 or g.29655.CDS.611
   MetaNetX MNXR94223

162. Lysophospholipase L2 (2-acylglycerophosphoglycerol, n-C16:0), EC 3.1.1.5
   2-Acyl-sn-glycero-3-phosphoglycerol (n-C16:0) + H2O → Glycerophosphoglycerol + H+ + Hexadecanoate (n-C16:0)  (cytoplasm)
   Genes: g.29655.CDS.315 or g.29655.CDS.611
   MetaNetX MNXR94224

163. Lysophospholipase L2 (2-acylglycerophosphoglycerol, n-C16:1), EC 3.1.1.5
   2-Acyl-sn-glycero-3-phosphoglycerol (n-C16:1) + H2O → Glycerophosphoglycerol + H+ + Hexadecenoate (n-C16:1)  (cytoplasm)
   Genes: g.29655.CDS.315 or g.29655.CDS.611
   MetaNetX MNXR94225

164. Lysophospholipase L2 (2-acylglycerophosphoglycerol, n-C18:0), EC 3.1.1.5
   2-Acyl-sn-glycero-3-phosphoglycerol (n-C18:0) + H2O → Glycerophosphoglycerol + H+ + octadecanoate (n-C18:0)  (cytoplasm)
   Genes: g.29655.CDS.611 or g.29655.CDS.315
   MetaNetX MNXR94226

165. Lysophospholipase L2 (2-acylglycerophosphoglycerol, n-C18:1), EC 3.1.1.5
   2-Acyl-sn-glycero-3-phosphoglycerol (n-C18:1) + H2O → Glycerophosphoglycerol + H+ + octadecenoate (n-C18:1)  (cytoplasm)
   Genes: g.29655.CDS.611 or g.29655.CDS.315
   MetaNetX MNXR94227

166. Phosphoethanolamine Cytidyltransferase, EC 2.7.7.14
   CTP + O-phosphonatoethanaminium(1-) + H+ → CDP-ethanolamine(1-) + Diphosphate  (cytoplasm)
   Genes: g.29655.CDS.669
   Rhea 24595; KEGG R02038; MetaNetX MNXR102498

Subsystem: Glycerophospholipid metabolism